One subsystem of BC03LN_87 (blhansen/GEM_method_review), a genome-scale metabolic model of an organism or community that the file does not name: 3 reactions and 6 genes.
The model file names no subsystems; reactions are grouped by the subsystem or pathway that their identifiers have in BiGG, VMH, KEGG or MetaCyc, so a group may be only a fragment of its pathway.

- citrate(3-) → acetate + oxaloacetate(2-) in the cytoplasm. Citrate lyase (EC 4.1.3.6), no gene assigned.
- FAD + succinate(2-) ⇌ FADH2(2-) + fumarate(2-) in the mitochondrion. succinate dehydrogenase (EC 1.3.5.1), encoded by HGNC:10680 and HGNC:10681 and HGNC:10682 and HGNC:10683.
- coenzyme A(4-) + GTP(4-) + succinate(2-) ⇌ GDP(3-) + phosphate + succinyl-CoA(5-) in the mitochondrion. Succinate--CoA ligase (GDP-forming) (EC 6.2.1.4), encoded by HGNC:11449 and HGNC:11450.

Genes: HGNC:10680, HGNC:10681, HGNC:10682, HGNC:10683, HGNC:11449, HGNC:11450

Subsystem: Citric Acid Cycle